Folate Metabolism in Burkholderia gladioli
Subsystem of Burkholderia.gladioli_6_model (LanCong07/maize), a genome-scale metabolic model of Burkholderia gladioli. It holds 4 reactions and 1 gene.
The model file names no subsystems; reactions are grouped by the subsystem or pathway that their identifiers have in BiGG, VMH, KEGG or MetaCyc, so a group may be only a fragment of its pathway.

reaction | equation | compartment | EC | gene rule | PMID
FTHFLi: Formate-tetrahydrofolate ligase | ATP + Formate + 5,6,7,8-Tetrahydrofolate → 10-Formyltetrahydrofolate + ADP + Phosphate | cytosol | 6.3.4.3 | - | -
MTHFC: Methenyltetrahydrofolate cyclohydrolase | H2O + 5,10-Methenyltetrahydrofolate ⇌ 10-Formyltetrahydrofolate + H+ | cytosol | 1.5.1.15, 3.5.4.9 | - | -
GCALDD: Glycolaldehyde dehydrogenase | Glycolaldehyde + H2O + NAD+ → Glycolate + 2 H+ + NADH | cytosol | 1.2.1.21 | bin2_fa_29 | -
MTHFD: Methylenetetrahydrofolate dehydrogenase (NADP) | 5,10-Methylenetetrahydrofolate + NADP+ ⇌ 5,10-Methenyltetrahydrofolate + NADPH | cytosol | 1.5.1.5 | - | -